657318.4 (emmamglass/Bacterial_Pathogens_GENRE_Database): Benzoate degradation
Organism: Agathobacter rectalis DSM 17629
3 reactions and 4 genes.
The model file names no subsystems; reactions are grouped by the subsystem or pathway that their identifiers have in BiGG, VMH, KEGG or MetaCyc, so a group may be only a fragment of its pathway.
Gene identifiers with a prefix, such as rsc:RCFBP_11121, appear to be sequence matches in KEGG and can belong to other species.

reaction | equation | compartment | EC | gene rule | PMID
rxn02483_c: 4-Carboxymuconolactone carboxy-lyase | 4-Carboxymuconolactone + H+ → CO2 + 3-oxoadipate-enol-lactone | cytosol | 4.1.1.44 | rsc:RCFBP_11121 or ere:EUBREC_1138 | -
rxn34632_c: (S)-3-Hydroxybutanoyl-CoA:NADP+ oxidoreductase | NADPH + H+ + Acetoacetyl-CoA ⇌ (S)-3-Hydroxybutyryl-CoA + NADP | cytosol | 1.1.1.157 | ert:EUR_03520 | -
rxn03617_c: 3-hydroxypimeloyl-CoA:NAD+ oxidoreductase | 3-Hydroxypimelyl-CoA + NAD ⇌ 3-Ketopimelyl-CoA + NADH + H+ | cytosol | 1.1.1.259 | cagg:HYG79_00850 | -